Biotin metabolism in Bacillus tusciae (strain DSM 2912 / NBRC 15312 / T2)
Subsystem of Path2Models BMID000000140889, a genome-scale metabolic model of Bacillus tusciae (strain DSM 2912 / NBRC 15312 / T2). It holds 15 reactions and 17 genes.
The model assigns no subsystems; reactions are grouped by the KEGG pathway of their KEGG reaction, so a group may be only a fragment of its pathway. Arrows are two-way because the pipeline did not curate directions.

1. Biotinyl-5'-AMP:apo-[carboxylase] ligase (AMP-forming), EC 6.3.4.10, 6.3.4.11, 6.3.4.15, 6.3.4.9
   H(+) + AMP + Holo-[carboxylase] <-> biotinyl-5'-AMP + Apo-[carboxylase]  (intracellular)
   Genes: Btus_1695

2. biotin:CoA ligase (AMP-forming), EC 6.2.1.11, 6.3.4.10, 6.3.4.11, 6.3.4.15, 6.3.4.9
   H(+) + ATP + biotin <-> diphosphate(3-) + biotinyl-5'-AMP  (intracellular)
   Genes: Btus_1695

3. dethiobiotin:sulfur sulfurtransferase, EC 2.8.1.6
   2 H(+) + dethiobiotin(1-) + 2 S-adenosyl-L-methionine + 2 e(-) + a sulfur acceptor <-> biotin + 2 5'-deoxyadenosine + 2 L-methionine zwitterion  (intracellular)
   Genes: Btus_2479 or Btus_2595

4. 7,8-Diaminononanoate:carbon-dioxide cyclo-ligase, EC 6.3.3.3
   3 H(+) + dethiobiotin(1-) + ADP + phosphate <-> 7,8-diaminononanoate cation + CO(2) + ATP  (intracellular)
   Genes: Btus_2596

5. 6-Carboxyhexanoyl-CoA:L-alanine C-carboxyhexanoyltransferase (decarboxylating), EC 2.3.1.47
   H(+) + L-alanine zwitterion + pimeloyl-CoA(5-) <-> 8-amino-7-oxononanoic acid zwitterion + CoA + CO(2)  (intracellular)
   Genes: Btus_2597

6. S-Adenosyl-L-methionine:8-amino-7-oxononanoate aminotransferase, EC 2.6.1.62
   8-amino-7-oxononanoic acid zwitterion + S-adenosyl-L-methionine <-> 7,8-diaminononanoate cation + S-adenosyl-4-methylthio-2-oxobutanoate  (intracellular)
   Genes: Btus_2598

7. RXN-11484.c, EC 2.3.1.47
   8-amino-7-oxononanoic acid zwitterion + CO(2) + holo-[acyl-carrier protein] <-> Pimelyl-[acyl-carrier protein] + L-alanine zwitterion  (intracellular)
   Genes: Btus_2597

8. glutaryl-[acp]-methyl-ester:malonyl-[acyl-carrier protein] C-acyltransferase (decarboxylating), EC 2.3.1.179, 2.3.1.41
   CO(2) + holo-[acyl-carrier protein] + 3-Ketopimeloyl-[acp] methyl ester <-> carboxyacetyl-[acyl-carrier protein] + Glutaryl-[acp] methyl ester  (intracellular)
   Genes: Btus_1445

9. glutaryl-[acp]-methyl-ester:NADP+ oxidoreductase, EC 1.3.1.10
   H(+) + NADPH + Enoylglutaryl-[acp] methyl ester <-> NADP(+) + Glutaryl-[acp] methyl ester  (intracellular)
   Genes: Btus_1047

10. 3-hydroxyglutaryl-[acp]-methyl-ester:NADP+ oxidoreductase, EC 1.1.1.100
   H(+) + NADPH + 3-Ketoglutaryl-[acp] methyl ester <-> NADP(+) + 3-Hydroxyglutaryl-[acp] methyl ester  (intracellular)
   Genes: Btus_0471 or Btus_0756 or Btus_1260 or Btus_1443 or Btus_1586 or Btus_1870 or Btus_1974 or Btus_3057

11. 3-hydroxyglutaryl-[acp]-methyl-ester hydro-lyase, EC 4.2.1.59
   H2O + Enoylglutaryl-[acp] methyl ester <-> 3-Hydroxyglutaryl-[acp] methyl ester  (intracellular)
   Genes: Btus_3207

12. 3-hydroxypimeloyl-[acp]-methyl-ester:NADP+ oxidoreductase, EC 1.1.1.100
   H(+) + NADPH + 3-Ketopimeloyl-[acp] methyl ester <-> NADP(+) + 3-Hydroxypimeloyl-[acp] methyl ester  (intracellular)
   Genes: Btus_0471 or Btus_0756 or Btus_1260 or Btus_1443 or Btus_1586 or Btus_1870 or Btus_1974 or Btus_3057

13. 3-hydroxypimeloyl-[acp]-methyl-ester hydro-lyase, EC 4.2.1.59
   H2O + Enoylpimeloyl-[acp] methyl ester <-> 3-Hydroxypimeloyl-[acp] methyl ester  (intracellular)
   Genes: Btus_3207

14. pimelyl-[acyl-carrier protein]-methyl-ester:NADP+ oxidoreductase, EC 1.3.1.10
   H(+) + NADPH + Enoylpimeloyl-[acp] methyl ester <-> Pimelyl-[acyl-carrier protein] methyl ester + NADP(+)  (intracellular)
   Genes: Btus_1047

15. malonyl-[acyl-carrier protein]-methyl-ester:malonyl-[acyl-carrier protein] C-acyltransferase, EC 2.3.1.179, 2.3.1.41
   CO(2) + holo-[acyl-carrier protein] + 3-Ketoglutaryl-[acp] methyl ester <-> carboxyacetyl-[acyl-carrier protein] + Malonyl-[acp] methyl ester  (intracellular)
   Genes: Btus_1445